One subsystem of iCW773-gai (maozhitao/AutoEnzModel), a genome-scale metabolic model of Corynebacterium glutamicum ATCC 13032: 160 reactions and 2 genes.

- Zinc <=> in the extracellular. Zinc exchange, encoded by cg0041 or cg1447.
Boundary reactions, extracellular, leaves the system: meso-2,6-Diaminoheptanedioate; 3'-AMP; 3'-cmp; 3'-GMP; 3'-UMP; 4-Aminobutanoate; Acetate; Acetaldehyde; N-Acetyl-D-glucosamine; N-Acetyl-D-glucosamine 1-phosphate; N-Acetyl-D-mannosamine; O-Acetyl-L-serine; Adenine; Adenosine; 2-Oxoglutarate; L-Alanine; D-Alanyl-D-alanine; beta-Alanine; D-Alanine; AMP; L-Arginine; L-Asparagine; L-Aspartate; Cys-Gly; Citrate; CMP; Cu+; Hydrogen cyanide; L-Cysteine; Cytidine; Deoxyadenosine; dAMP; dCMP; Deoxycytidine; dGMP; Deoxyguanosine; Dihydroxyacetone; dIMP; Deoxyinosine; Dimethyl sulfide; Dimethyl sulfoxide; dTMP; dUMP; Deoxyuridine; Ethanolamine; Ethanol; D-Fructose 6-phosphate; Formate; D-Fructose; D-Fructuronate; Fumarate; D-Glucose 1-phosphate; sn-Glycero-3-phosphoethanolamine; Glycerophosphoglycerol; sn-Glycero-3-phospho-1-inositol; Glycerophosphoserine; D-Glucose 6-phosphate; alpha-D-Galactose 1-phosphate; D-Glucosamine; D-Glucosamine 6-phosphate; D-Gluconate; D-Glucuronate; D-Glucuronate 1-phosphate; L-Glutamine; L-Glutamate; Glycine; D-Glyceraldehyde; Glycerol; (R)-Glycerate; Glycerol 3-phosphate; GMP; Guanosine; Reduced glutathione; Guanine; H+; H2; Hydrogen sulfide; L-Histidine; L-Homoserine; Hypoxanthine; L-Isoleucine; IMP; Indole; myo-Inositol; Inosine; D-Lactate; L-Lactate; L-Leucine; L-Lysine; L-Malate; Maltose; D-Mannose; D-Mannose 6-phosphate; L-Methionine; D-Mannitol; Nitrous oxide; Nicotinate; NMN; Nitric oxide; Nitrite; Nitrate; Superoxide anion; Ornithine; Orotate; L-Phenylalanine; Protoheme; (R)-Pantothenate; Propionate (n-C3:0); Phosphonate; L-Proline; L-Prolinylglycine; Pyridoxal; Pyruvate; D-Ribose; D-Sorbitol; L-Serine; Shikimate; Sulfite; Succinate; Sucrose; Thiocyanate; L-Threonine; Thymidine; trimethylamine; Trimethylamine N-oxide; Trehalose; L-Tryptophan; Thiosulfate; L-Tyrosine; UDP-N-acetyl-D-glucosamine; UDPglucose; UDPgalactose; UDP-D-glucuronate; UMP; Uracil; Urea; Uridine; L-Valine; Xanthine; Xanthosine 5'-phosphate; Xanthosine; D-Xylose.
Boundary reactions, extracellular, both ways: Calcium; CO2; Co2+; Cu2+; D-Glucose; H2O; potassium; magnesium; Mn2+; Sodium; Ammonium; nickel; O2; Phosphate; Sulfate.
Boundary reactions, extracellular, enters the system: Fe2+; Fe3+.

Subsystem: Exchange